One subsystem of AGORA2 Streptococcus mutans NLML5, a genome-scale metabolic model of Streptococcus mutans NLML5, version 2.01: 6 reactions and 7 genes.

1. Pyridoxine biosynthesis glutamine amidotransferase, EC 2.4.2.-
   Glyceraldehyde 3-phosphate + L-glutamine + D-ribulose 5-phosphate(2-) => L-glutamate + 3 H2O + H+ + phosphate + Pyridoxal 5-phosphate  (cytosol)

2. O-Phospho-4-hydroxy-L-threonine:2-oxoglutarate aminotransferase, EC 2.6.1.52
   L-glutamate + 2-Oxo-3-hydroxy-4-phosphobutanoate <=> 2-Oxoglutarate + O-Phospho-4-hydroxy-L-threonine  (cytosol)
   Genes: 857128.3.821.peg

3. 4-Hydroxy-L-threonine synthase, EC 4.2.3.1
   H2O + O-Phospho-4-hydroxy-L-threonine => 4-Hydroxy-L-threonine + phosphate  (cytosol)
   Genes: SMU70_RS09045 or thrC [WP_002269369.1]

4. Pyridoxamine Kinase, EC 2.7.1.35
   ATP + Pyridoxamine => ADP + H+ + Pyridoxamine 5-phosphate  (cytosol)
   Genes: SMU70_RS03060 or (SMU70_RS03105 or WP_002286713.1)

5. Pyridoxal Kinase, EC 2.7.1.35
   ATP + Pyridoxal => ADP + H+ + Pyridoxal 5-phosphate  (cytosol)
   Genes: 857128.3.1247_11.peg

6. Pyridoxine Kinase, EC 2.7.1.35
   ATP + Pyridoxine => ADP + H+ + Pyridoxine 5-phosphate  (cytosol)
   Genes: SMU70_RS03060 or (SMU70_RS03105 or WP_002286713.1)

Genes: SMU70_RS09045, thrC, 857128.3.821.peg, SMU70_RS03060, SMU70_RS03105, WP_002286713.1, 857128.3.1247_11.peg

Subsystem: Vitamin B6 metabolism